Cardiolipin Biosynthesis CL(i-13:0/i-18:0/a-21:0/i-14:0) (SMP0058924, PW059858)

Organism: Homo sapiens
Category: Disease

Description
Cardiolipin (CL) is an important component of the inner mitochondrial membrane where it constitutes about 20% of the total lipid composition. It is essential for the optimal function of numerous enzymes that are involved in mitochondrial energy metabolism. (Wikipedia) Cardiolipin biosynthesis occurs mainly in the mitochondria, but there also exists an alternative synthesis route for CDP-diacylglycerol that takes place in the endoplasmic reticulum. This second route may supplement this pathway. All membrane-localized enzymes are coloured dark green in the image. First, dihydroxyacetone phosphate (or glycerone phosphate) from glycolysis is used by the cytosolic enzyme glycerol-3-phosphate dehydrogenase [NAD(+)] to synthesize sn-glycerol 3-phosphate. Second, the mitochondrial outer membrane enzyme glycerol-3-phosphate acyltransferase esterifies an acyl-group to the sn-1 position of sn-glycerol 3-phosphate to form 1-acyl-sn-glycerol 3-phosphate (lysophosphatidic acid or LPA). Third, the enzyme 1-acyl-sn-glycerol-3-phosphate acyltransferase converts LPA into phosphatidic acid (PA or 1,2-diacyl-sn-glycerol 3-phosphate) by esterifying an acyl-group to the sn-2 position of the glycerol backbone. PA is then transferred to the inner mitochondrial membrane to continue cardiolipin synthesis. Fourth, magnesium-dependent phosphatidate cytidylyltransferase catalyzes the conversion of PA into CDP-diacylglycerol. Fifth, CDP-diacylglycerol--glycerol-3-phosphate 3-phosphatidyltransferase synthesizes phosphatidylglycerophosphate (PGP). Sixth, phosphatidylglycerophosphatase and protein-tyrosine phosphatase dephosphorylates PGP to form phosphatidylglycerol (PG). Last, cardiolipin synthase catalyzes the synthesis of cardiolipin by transferring a phosphatidyl group from a second CDP-diacylglycerol to PG. It requires a divalent metal cation cofactor. Newly synthesized cardiolipins undergo remodeling, a process carried out by the enzyme tafazzin. A mutated tafazzin gene disrupts this post-synthetic remodeling and causes Barth syndrome (BTHS), an X-linked human disease (PMID: 16973164). BTHS patients seem to lack acyl specificity and consequently, many potential cardiolipin species can exist (PMID: 16226238).

Reactions and transport
1. NADH + Dihydroxyacetone phosphate + Hydrogen Ion => NAD + Glycerol 3-phosphate; catalyst: Glycerol-3-phosphate dehydrogenase [NAD(+)], cytoplasmic (GPD1)
2. Isotridecanoyl-CoA + Glycerol 3-phosphate => Coenzyme A + LPA(i-13:0/0:0); catalyst: Glycerol-3-phosphate acyltransferase 1, mitochondrial (GPAM)
3. LPA(i-13:0/0:0) + Isooctadecanoyl-CoA => Coenzyme A + PA(i-13:0/i-18:0); catalyst: 1-acyl-sn-glycerol-3-phosphate acyltransferase epsilon (AGPAT5)
4. Cytidine triphosphate + PA(i-13:0/i-18:0) => CDP-DG(i-13:0/i-18:0) + Pyrophosphate; catalyst: Phosphatidate cytidylyltransferase 2 (CDS2); EC 2.7.7.41
5. CDP-DG(i-13:0/i-18:0) + Glycerol 3-phosphate => Cytidine monophosphate + PGP(i-13:0/i-18:0); catalyst: CDP-diacylglycerol--glycerol-3-phosphate 3-phosphatidyltransferase, mitochondrial (PGS1); EC 2.7.8.5
6. PGP(i-13:0/i-18:0) + Water => PG(i-13:0/i-18:0) + Phosphate; catalyst: Phosphatidylglycerophosphatase and protein-tyrosine phosphatase 1 (PTPMT1)
7. PG(i-13:0/i-18:0) + CDP-DG(a-21:0/i-14:0) => Cytidine monophosphate + CL(i-13:0/i-18:0/a-21:0/i-14:0); catalyst: Cardiolipin synthase (CRLS1)

Linked pathways
Glycolysis via Dihydroxyacetone phosphate

Proteins
Phosphatidate cytidylyltransferase 2 (CDS2, O95674); Cardiolipin synthase (CRLS1, Q9UJA2); CDP-diacylglycerol--glycerol-3-phosphate 3-phosphatidyltransferase, mitochondrial (PGS1, Q32NB8); Glycerol-3-phosphate acyltransferase 1, mitochondrial (GPAM, Q9HCL2); Glycerol-3-phosphate dehydrogenase [NAD(+)], cytoplasmic (GPD1, P21695); Phosphatidylglycerophosphatase and protein-tyrosine phosphatase 1 (PTPMT1, Q8WUK0); 1-acyl-sn-glycerol-3-phosphate acyltransferase epsilon (AGPAT5, Q9NUQ2)

Metabolites
CDP-DG(a-21:0/i-14:0); CDP-DG(i-13:0/i-18:0); CL(i-13:0/i-18:0/a-21:0/i-14:0); Coenzyme A; Cytidine monophosphate; Cytidine triphosphate; Dihydroxyacetone phosphate; Glycerol 3-phosphate; Hydrogen Ion; Isooctadecanoyl-CoA; Isotridecanoyl-CoA; LPA(i-13:0/0:0); NAD; NADH; PA(i-13:0/i-18:0); PG(i-13:0/i-18:0); PGP(i-13:0/i-18:0); Phosphate; Pyrophosphate; Water

References
PMID 16678169, PMID 21173190, PMID 22409430, PMID 18238778, PMID 16460752, PMID 24549054, PMID 7772607, PMID 14702039, PMID 17974005